One subsystem of Pseudomonas_aeruginosa_RSW8_SEED_model (liaochen1988/Source_code_for_Pseudomonas_Metabolomics_Paper), a genome-scale metabolic model of Pseudomonas aeruginosa: 55 reactions and 56 genes.
The model file names no subsystems; reactions are grouped by the subsystem or pathway that their identifiers have in BiGG, VMH, KEGG or MetaCyc, so a group may be only a fragment of its pathway.

reaction | equation | compartment | EC | gene rule | PMID
guanosine 3 5 bisdiphosphate 3 diphosphohydrolase | H2O + Guanosine 3',5'-bis(diphosphate) → PPi + GDP | cytosol_0 | 3.1.7.2 | fig|287.6647.peg.6375 | -
ATP:AMP phosphotransferase | ATP + AMP + H+ ⇌ 2 ADP | cytosol_0 | 2.7.4.3 | fig|287.6647.peg.1397 | -
AMP phosphoribohydrolase | H2O + AMP ⇌ ribose-5-phosphate + Adenine | cytosol_0 | 3.2.2.4 | fig|287.6647.peg.1064 | -
Adenosine ribohydrolase | H2O + Adenosine ⇌ D-Ribose + Adenine | cytosol_0 | 3.2.2.1, 3.2.2.7, 3.2.2.8 | fig|287.6647.peg.158 or fig|287.6647.peg.496 | -
Xanthosine ribohydrolase | H2O + Xanthosine ⇌ D-Ribose + XAN | cytosol_0 | 3.2.2.1, 3.2.2.8 | fig|287.6647.peg.158 | -
Inosine ribohydrolase | H2O + Inosine ⇌ D-Ribose + HYXN | cytosol_0 | 3.2.2.1, 3.2.2.2, 3.2.2.8 | fig|287.6647.peg.158 | -
Guanosine ribohydrolase | H2O + Guanosine ⇌ D-Ribose + Guanine | cytosol_0 | 3.2.2.1, 3.2.2.8 | fig|287.6647.peg.158 | -
GMP diphosphate 5 phospho alpha D ribosyltransferase | PRPP + Guanine → PPi + H+ + GMP | cytosol_0 | 2.4.2.22, 2.4.2.7, 2.4.2.8 | fig|287.6647.peg.5541 | -
Guanosine 3',5'-cyclic phosphate 5'-nucleotidohydrolase | H2O + cGMP ⇌ H+ + GMP | cytosol_0 | 3.1.4.17, 3.1.4.35 | fig|287.6647.peg.5889 | -
ATP GMP phosphotransferase | ATP + H+ + GMP ⇌ ADP + GDP | cytosol_0 | 2.7.4.8 | fig|287.6647.peg.6373 or fig|287.6647.peg.6373 | -
Guanine aminohydrolase | H2O + H+ + Guanine → NH3 + XAN | cytosol_0 | 3.5.4.3 | (fig|287.6647.peg.3036 or fig|287.6647.peg.4220 or fig|287.6647.peg.157 or fig|287.6647.peg.148) or fig|287.6647.peg.163 | -
hypoxanthine NAD oxidoreductase | H2O + NAD + HYXN ⇌ NADH + H+ + XAN | cytosol_0 | 1.17.1.4 | fig|287.6647.peg.3686 or fig|287.6647.peg.4218 or fig|287.6647.peg.4217 or fig|287.6647.peg.4217 | -
xanthine:NAD+ oxidoreductase | H2O + NAD + XAN → NADH + H+ + Urate | cytosol_0 | 1.1.1.204, 1.17.1.4 | fig|287.6647.peg.3686 or (fig|287.6647.peg.4217 and fig|287.6647.peg.4217 and fig|287.6647.peg.4218) | -
XMP:pyrophosphate phosphoribosyltransferase | PRPP + XAN → PPi + H+ + XMP | cytosol_0 | 2.4.2.22, 2.4.2.8 | fig|287.6647.peg.5541 or fig|287.6647.peg.6333 | -
IMP:NAD+ oxidoreductase | H2O + NAD + IMP ⇌ NADH + H+ + XMP | cytosol_0 | 1.1.1.205 | fig|287.6647.peg.1286 | -
IMP diphosphate phospho D ribosyltransferase | PRPP + HYXN → PPi + H+ + IMP | cytosol_0 | 2.4.2.8 | fig|287.6647.peg.5541 | -
IMP:L-aspartate ligase (GDP-forming) | GTP + L-Aspartate + IMP → Phosphate + GDP + 2 H+ + Adenylosuccinate | cytosol_0 | 6.3.4.4 | fig|287.6647.peg.5857 | -
N6 1 2 dicarboxyethylAMP AMP lyase fumarate forming | Adenylosuccinate ⇌ AMP + Fumarate | cytosol_0 | 4.3.2.2 | fig|287.6647.peg.2717 or fig|287.6647.peg.2717 | -
1 5 Phosphoribosyl 5 amino 4 N succinocarboxamide imidazole AMP lyase | SAICAR ⇌ H+ + Fumarate + AICAR | cytosol_0 | 4.3.2.2 | fig|287.6647.peg.2717 or fig|287.6647.peg.2717 | -
10 Formyltetrahydrofolate 5 phosphoribosyl 5 amino 4 imidazolecarboxamide formyltransferase | 10-Formyltetrahydrofolate + AICAR ⇌ Tetrahydrofolate + FAICAR | cytosol_0 | 2.1.2.3 | fig|287.6647.peg.5770 and fig|287.6647.peg.5770 | -
10 Formyltetrahydrofolate 5 phosphoribosylglycinamide formyltransferase | 10-Formyltetrahydrofolate + GAR ⇌ H+ + Tetrahydrofolate + N-Formyl-GAR | cytosol_0 | 2.1.2.2 | fig|287.6647.peg.4825 or fig|287.6647.peg.4825 | -
5 Phosphoribosylformylglycinamide L glutamine amido ligase ADP forming | H2O + ATP + L-Glutamine + N-Formyl-GAR → ADP + Phosphate + L-Glutamate + H+ + 5'-Phosphoribosylformylglycinamidine | cytosol_0 | 6.3.5.3 | fig|287.6647.peg.1315 and unknown gene and fig|287.6647.peg.1315 | -
2 Formamido N1 5 phosphoribosylacetamidine cyclo ligase ADP forming | ATP + 5'-Phosphoribosylformylglycinamidine ⇌ ADP + Phosphate + H+ + AIR | cytosol_0 | 6.3.3.1 | fig|287.6647.peg.4824 or fig|287.6647.peg.4824 | -
IMP 1,2-hydrolase (decyclizing) | H2O + IMP ⇌ FAICAR | cytosol_0 | 2.1.2.3, 3.5.4.10 | fig|287.6647.peg.5770 and fig|287.6647.peg.5770 | -
AMP diphosphate phospho D ribosyltransferase | PRPP + Adenine → PPi + AMP + H+ | cytosol_0 | 2.4.2.7, 2.4.2.8 | fig|287.6647.peg.4198 | -
2 Deoxyguanosine 5 triphosphate oxydized thioredoxin 2 oxidoreductase | GTP + trdrd → H2O + dGTP + trdox | cytosol_0 | 1.17.4.2 | fig|287.6647.peg.3698 | -
ATP dGDP phosphotransferase | ATP + dGDP ⇌ ADP + dGTP | cytosol_0 | 2.7.4.6 | fig|287.6647.peg.1247 | -
Allantoate amidinohydrolase | H2O + Allantoate ⇌ Urea + Ureidoglycolate | cytosol_0 | 3.5.3.4 | fig|287.6647.peg.4227 | -
Urea amidohydrolase | H2O + 2 H+ + Urea → CO2 + 2 NH3 | cytosol_0 | 3.5.1.5 | (fig|287.6647.peg.5785 and fig|287.6647.peg.5784 and fig|287.6647.peg.5782) or (fig|287.6647.peg.5809 and fig|287.6647.peg.5808 and fig|287.6647.peg.5810 and fig|287.6647.peg.5781) or fig|287.6647.peg.339 | -
Ureidoglycine aminohydrolase | H2O + Ureidoglycine ⇌ NH3 + Ureidoglycolate | cytosol_0 | 3.5.3.-, 3.5.3.26 | fig|287.6647.peg.338 | -
5 phosphoribosylamine diphosphate phospho alpha D ribosyltransferase glutamate amidating | H2O + L-Glutamine + PRPP → PPi + L-Glutamate + H+ + 5-Phosphoribosylamine | cytosol_0 | 2.4.2.14 | fig|287.6647.peg.1992 or fig|287.6647.peg.721 | -
5-Phospho-D-ribosylamine:glycine ligase (ADP-forming) | ATP + Glycine + 5-Phosphoribosylamine → ADP + Phosphate + H+ + GAR | cytosol_0 | 6.3.4.13 | fig|287.6647.peg.5771 | -
ATP GDP phosphotransferase | ATP + GDP ⇌ ADP + GTP | cytosol_0 | 2.7.4.6 | fig|287.6647.peg.1247 | -
P1 P4 bis5 adenosyl tetraphosphate nucleotidebisphosphohydrolase | H2O + AppppA → 2 ADP | cytosol_0 | 3.6.1.41 | fig|287.6647.peg.663 | -
ATP:(d)GMP phosphotransferase | ATP + H+ + dGMP ⇌ ADP + dGDP | cytosol_0 | 2.7.4.12, 2.7.4.8 | fig|287.6647.peg.6373 or fig|287.6647.peg.6373 | -
1 5 Phosphoribosyl 5 amino 4 carboxyimidazole L aspartate ligase ADP forming | ATP + L-Aspartate + 5'-Phosphoribosyl-4-carboxy-5-aminoimidazole → ADP + Phosphate + H+ + SAICAR | cytosol_0 | 6.3.2.6 | fig|287.6647.peg.4762 or fig|287.6647.peg.4824 | -
ATP IDP phosphotransferase | ATP + IDP ⇌ ADP + ITP | cytosol_0 | 2.7.4.6 | fig|287.6647.peg.1247 | -
ADPribose ribophosphohydrolase | H2O + ADPribose → AMP + 2 H+ + ribose-5-phosphate | cytosol_0 | 3.6.1.-, 3.6.1.13, 3.6.1.21 | fig|287.6647.peg.2535 or fig|287.6647.peg.5891 | -
2 Deoxyadenosine 5 diphosphate oxidized thioredoxin 2 oxidoreductase | ADP + trdrd → H2O + dADP + trdox | cytosol_0 | 1.17.4.1 | fig|287.6647.peg.4599 or fig|287.6647.peg.4598 | -
ATP dAMP phosphotransferase | ATP + H+ + dAMP ⇌ ADP + dADP | cytosol_0 | 2.7.4.11, 2.7.4.3 | fig|287.6647.peg.1397 | -
ATP dADP phosphotransferase | ATP + dADP ⇌ ADP + dATP | cytosol_0 | 2.7.4.6 | fig|287.6647.peg.1247 | -
ATP:sulfate adenylyltransferase | ATP + Sulfate ⇌ PPi + APS | cytosol_0 | 2.7.7.4 | fig|287.6647.peg.5321 or fig|287.6647.peg.5320 | -
ATP:adenylylsulfate 3'-phosphotransferase | ATP + APS ⇌ ADP + 3-phosphoadenylylsulfate + H+ | cytosol_0 | 2.7.1.25 | fig|287.6647.peg.5320 | -
ATP GTP 3 diphosphotransferase | ATP + GTP ⇌ AMP + 2 H+ + Guanosine 5'-triphosphate,3'-diphosphate | cytosol_0 | 2.7.6.5 | fig|287.6647.peg.4836 or fig|287.6647.peg.6375 | -
ATP diphosphate lyase cyclizing 3 5 cyclic AMP forming | ATP → PPi + H+ + cAMP | cytosol_0 | 4.6.1.1 | (fig|287.6647.peg.1346 or fig|287.6647.peg.6278) or (fig|287.6647.peg.1346 or fig|287.6647.peg.6278) | -
Adenosine 3',5'-phosphate 5'-nucleotidohydrolase | H2O + cAMP ⇌ AMP + H+ | cytosol_0 | 3.1.4.17, 3.1.4.53 | fig|287.6647.peg.5889 | -
ATP:adenosine 5'-phosphotransferase | ATP + Adenosine ⇌ ADP + AMP + H+ | cytosol_0 | 2.7.1.20, 2.7.1.74 | fig|287.6647.peg.5412 | -
2 Deoxyguanosine 5 diphosphate oxidized thioredoxin 2 oxidoreductase | GDP + trdrd → H2O + dGDP + trdox | cytosol_0 | 1.17.4.1 | fig|287.6647.peg.4599 or fig|287.6647.peg.4598 | -
ATP:carbamate phosphotransferase | ATP + CO2 + NH3 ⇌ ADP + 2 H+ + Carbamoylphosphate | cytosol_0 | 2.7.2.2 | fig|287.6647.peg.6172 | -
5-Hydroxyisourate amidohydrolase | H2O + 5-Hydroxyisourate → H+ + 5-Hydroxy-2-oxo-4-ureido-2,5-dihydro-1H-imidazole-5-carboxylate | cytosol_0 | 3.5.2.17 | fig|287.6647.peg.1564 or fig|287.6647.peg.6587 or fig|287.6647.peg.464 | -
rxn04457 | 5-Hydroxy-2-oxo-4-ureido-2,5-dihydro-1H-imidazole-5-carboxylate → CO2 + (R)-Allantoin | cytosol_0 | - | unknown gene | -
Deoxyadenosine aminohydrolase | H2O + H+ + Deoxyadenosine → NH3 + Deoxyinosine | cytosol_0 | 3.5.4.4 | fig|287.6647.peg.163 | -
Adenosine aminohydrolase | H2O + H+ + Adenosine → NH3 + Inosine | cytosol_0 | 3.5.4.4 | fig|287.6647.peg.163 | -
2 Deoxyadenosine 5 triphosphate oxydized thioredoxin 2 oxidoreductase | ATP + trdrd → H2O + dATP + trdox | cytosol_0 | 1.17.4.2 | fig|287.6647.peg.3698 | -
rxn03323 | H2O + 2 H+ + 5-Ureido-4-imidazole carboxylate ⇌ CO2 + NH3 + 5-Amino-4-imidazole carboxylate | cytosol_0 | 3.5.3.- | fig|287.6647.peg.338 | -

Genes: fig|287.6647.peg.5541, fig|287.6647.peg.2717, fig|287.6647.peg.3686, fig|287.6647.peg.4218, fig|287.6647.peg.4217, fig|287.6647.peg.5889, fig|287.6647.peg.5320, fig|287.6647.peg.6375, fig|287.6647.peg.1397, fig|287.6647.peg.1064, fig|287.6647.peg.3698, fig|287.6647.peg.4227, fig|287.6647.peg.158, fig|287.6647.peg.496, fig|287.6647.peg.4198, fig|287.6647.peg.1992, fig|287.6647.peg.721, fig|287.6647.peg.1247, fig|287.6647.peg.5857, fig|287.6647.peg.663, fig|287.6647.peg.6373, fig|287.6647.peg.4762, fig|287.6647.peg.4824, fig|287.6647.peg.6333, fig|287.6647.peg.5770, fig|287.6647.peg.2535, fig|287.6647.peg.5891, fig|287.6647.peg.338, fig|287.6647.peg.5771, fig|287.6647.peg.4599, fig|287.6647.peg.4598, fig|287.6647.peg.5321, fig|287.6647.peg.4836, fig|287.6647.peg.1346, fig|287.6647.peg.6278, fig|287.6647.peg.5785, fig|287.6647.peg.5784, fig|287.6647.peg.5782, fig|287.6647.peg.5809, fig|287.6647.peg.5808, fig|287.6647.peg.5810, fig|287.6647.peg.5781, fig|287.6647.peg.339, fig|287.6647.peg.1286, fig|287.6647.peg.1315, fig|287.6647.peg.5412, fig|287.6647.peg.6172, fig|287.6647.peg.1564, fig|287.6647.peg.6587, fig|287.6647.peg.464, fig|287.6647.peg.3036, fig|287.6647.peg.4220, fig|287.6647.peg.157, fig|287.6647.peg.148, fig|287.6647.peg.163, fig|287.6647.peg.4825

Subsystem: Purine metabolism